One subsystem of S1SBMLmodel (MolecularBioinformatics/NAD-GSMM), a genome-scale metabolic model of Homo sapiens: 11 reactions.

- CO2 [unknownCompartment1] <=> CO2 [unknownCompartment2]. CO2tm CO2 transport (diffusion), mitochondrial, no gene assigned.
- H2O [unknownCompartment1] <=> H2O [unknownCompartment2]. H2Otm H2O transport, mitochondrial, no gene assigned.
- Oxygen [unknownCompartment1] <=> Oxygen [unknownCompartment2]. O2tm O2 transport (diffusion), no gene assigned.
- Glycerol [unknownCompartment1] <=> Glycerol [unknownCompartment2]. GLYCtm glycerol transport, no gene assigned.
- Cyanide ion [unknownCompartment1] <=> Cyanide ion [unknownCompartment2]. CYANtm Cyanide transport via diffusion, no gene assigned.
- 0.82 Proton Motive Force [unknownCompartment1] + Thiocyanate [unknownCompartment2] <=> 0.82 Proton Motive Force [unknownCompartment2] + Thiocyanate [unknownCompartment1]. TCYNTtmB MitoCore Thiocyanate transport via diffusion (mitochondrial), no gene assigned.
- 0.82 Proton Motive Force [unknownCompartment1] + Phosphocreatine [unknownCompartment2] <=> 0.82 Proton Motive Force [unknownCompartment2] + Phosphocreatine [unknownCompartment1]. PCREATtmdiffirB MitoCore Phosphocreatine transport to/from mitochondria, no gene assigned.
- 0.82 Proton Motive Force [unknownCompartment1] + Ammonia [unknownCompartment1] <=> 0.82 Proton Motive Force [unknownCompartment2] + Ammonia [unknownCompartment2]. r0838B MitoCore Ammonia free diffusion, no gene assigned.
- Creatine [unknownCompartment1] <=> Creatine [unknownCompartment2]. CREATtmdiffir Creatine transport to/from mitochondria, no gene assigned.
- HCO3- [unknownCompartment1] <=> HCO3- [unknownCompartment2]. r0941 Bicarbonate diffusion, no gene assigned.
- Biomass [unknownCompartment1] <=> Biomass [unknownCompartment2]. Biomasst MitoCore Biomass pseudo transport, no gene assigned.

Subsystem: Mitochondrial transport - diffusion / artificial